Pathway: Metabolic pathways - Alicyclobacillus fastidiosus (part 4 of 7)
KEGG pathway afas01100
Organism: Alicyclobacillus fastidiosus (Prokaryotes > Bacteria > Bacilli > Alicyclobacillus)
The steps and any description are KEGG's general ones. This genome's genes are matched to them by orthology.

Heme biosynthesis, bacteria, glutamyl-tRNA => coproporphyrin III => heme (module M00926, partly present):
Step 1: L-Glutamyl-tRNA(Glu) <=> (S)-4-Amino-5-oxopentanoate. Reaction R04109 (hemA), as in step 2 of module M00121.
Step 2: (S)-4-Amino-5-oxopentanoate <=> 5-Aminolevulinate. Reaction R02272 (NZD89_10355, hemL), as in step 3 of module M00121.
Step 3: 5-Aminolevulinate <=> Porphobilinogen. Reaction R00036 (hemB), as in step 4 of module M00121.
Step 4: Porphobilinogen <=> Hydroxymethylbilane. Reaction R00084 (hemC), as in step 5 of module M00121.
Step 5: Hydroxymethylbilane <=> Uroporphyrinogen III. Reaction R03165 (NZD89_25805, cobA), as in step 6 of module M00121.
Step 6: Uroporphyrinogen III <=> Coproporphyrinogen III. Reaction R03197 (hemE), as in step 7 of module M00121.
Step 7: Coproporphyrinogen III <=> Coproporphyrin III. Reaction R04178. No gene is listed for this step.
Step 8: Coproporphyrin III <=> Fe-coproporphyrin III. Fe-coproporphyrin III + 2 H+ <=> Coproporphyrin III + Fe2+ (R11329, EC 4.99.1.9). Catalysed by protoporphyrin/coproporphyrin ferrochelatase: hemH.
Step 9: Fe-coproporphyrin III <=> Heme. Fe-coproporphyrin III + 2 Hydrogen peroxide <=> Heme + 2 CO2 + 4 H2O (R11522, EC 1.3.98.5). Catalysed by hydrogen peroxide-dependent heme synthase: NZD89_13605.

De novo pyrimidine biosynthesis, glutamine (+ PRPP) => UMP (module M00051, partly present):
Step 1: L-Glutamine <=> Carbamoyl phosphate. 2 ATP + L-Glutamine + HCO3- + H2O <=> 2 ADP + Orthophosphate + L-Glutamate + Carbamoyl phosphate (R00575, EC 6.3.5.5). Catalysed by carbamoyl-phosphate synthase large subunit: carB (NZD89_19025); carbamoyl-phosphate synthase small subunit: carA (NZD89_19030).
Step 2: Carbamoyl phosphate <=> N-Carbamoyl-L-aspartate. Carbamoyl phosphate + L-Aspartate <=> Orthophosphate + N-Carbamoyl-L-aspartate (R01397, EC 2.1.3.2). Catalysed by aspartate carbamoyltransferase catalytic subunit: pyrB (NZD89_19040).
Step 3: N-Carbamoyl-L-aspartate <=> (S)-Dihydroorotate. (S)-Dihydroorotate + H2O <=> N-Carbamoyl-L-aspartate (R01993, EC 3.5.2.3). Catalysed by dihydroorotase: NZD89_06765, NZD89_09030, NZD89_19035.
Step 4: (S)-Dihydroorotate <=> Orotate. (S)-Dihydroorotate + Quinone <=> Orotate + Hydroquinone (R01868, EC 1.3.5.2). Catalysed by dihydroorotate dehydrogenase: NZD89_21530. Alternatively: (S)-Dihydroorotate + NAD+ <=> Orotate + H+ + NADH (R01869, EC 1.3.1.14). Catalysed by dihydroorotate dehydrogenase (NAD+) catalytic subunit: NZD89_06775.
Step 5: Orotate + 5-Phospho-alpha-D-ribose 1-diphosphate <=> Orotidine 5'-phosphate. Orotidine 5'-phosphate + Diphosphate <=> Orotate + 5-Phospho-alpha-D-ribose 1-diphosphate (R01870, EC 2.4.2.10). Catalysed by orotate phosphoribosyltransferase: pyrE (NZD89_19015).
Step 6: Orotidine 5'-phosphate <=> UMP. Orotidine 5'-phosphate <=> UMP + CO2 (R00965, EC 4.1.1.23). Catalysed by orotidine-5'-phosphate decarboxylase: pyrF (NZD89_19020).

Cobalamin biosynthesis, cobyrinate a,c-diamide => cobalamin (module M00122, partly present):
Step 1: Cob(II)yrinate a,c diamide <=> Adenosyl cobyrinate a,c diamide. 2 ATP + 2 Cob(II)yrinate a,c diamide + [Reduced NADPH---hemoprotein reductase] <=> 2 Triphosphate + 2 Adenosyl cobyrinate a,c diamide + [Oxidized NADPH---hemoprotein reductase] (R12184, EC 2.5.1.17). Catalysed by cob(I)alamin adenosyltransferase: NZD89_11880, NZD89_23040.
Step 2: Adenosyl cobyrinate a,c diamide <=> Adenosyl cobyrinate hexaamide. Adenosyl cobyrinate a,c diamide + 4 L-Glutamine + 4 ATP + 4 H2O <=> Adenosyl cobyrinate hexaamide + 4 L-Glutamate + 4 Orthophosphate + 4 ADP (R05225, EC 6.3.5.10). Catalysed by adenosylcobyric acid synthase: NZD89_23045.
Step 3: Adenosyl cobyrinate hexaamide <=> Adenosyl cobinamide. ATP + Adenosyl cobyrinate hexaamide + (R)-1-Aminopropan-2-ol <=> ADP + Orthophosphate + Adenosyl cobinamide (R07302, EC 6.3.1.10). Catalysed by adenosylcobinamide-phosphate synthase: cbiB (NZD89_06200).
Step 4: Adenosyl cobinamide <=> Adenosyl cobinamide phosphate. Adenosyl cobinamide + ATP <=> Adenosyl cobinamide phosphate + ADP (R05221, EC 2.7.1.156). Catalysed by adenosylcobinamide kinase / adenosylcobinamide-phosphate guanylyltransferase: cobU (NZD89_11205). Alternatively: Adenosyl cobinamide + GTP <=> Adenosyl cobinamide phosphate + GDP (R06558, EC 2.7.1.156). Catalysed by adenosylcobinamide kinase / adenosylcobinamide-phosphate guanylyltransferase: cobU.
Alternative to steps 3-4: Adenosyl cobyrinate hexaamide <=> Adenosyl cobinamide phosphate. Adenosyl cobyrinate hexaamide + D-1-Aminopropan-2-ol O-phosphate + ATP <=> Adenosyl cobinamide phosphate + ADP + Orthophosphate (R06529, EC 6.3.1.10). Catalysed by adenosylcobinamide-phosphate synthase: cbiB.
Step 5: Adenosyl cobinamide phosphate <=> Adenosine-GDP-cobinamide. Adenosyl cobinamide phosphate + GTP <=> Adenosine-GDP-cobinamide + Diphosphate (R05222, EC 2.7.7.62). Catalysed by adenosylcobinamide kinase / adenosylcobinamide-phosphate guanylyltransferase: cobU.
Step 6: New starting compound: Dimethylbenzimidazole <=> N1-(5-Phospho-alpha-D-ribosyl)-5,6-dimethylbenzimidazole. Reaction R04148. No gene is listed for this step.
Step 7: N1-(5-Phospho-alpha-D-ribosyl)-5,6-dimethylbenzimidazole <=> alpha-Ribazole. Reaction R04594. No gene is listed for this step.
Step 8: Adenosine-GDP-cobinamide + alpha-Ribazole <=> Cobamide coenzyme. Reaction R05223. No gene is listed for this step.

Shikimate pathway, phosphoenolpyruvate + erythrose-4P => chorismate (module M00022, partly present):
Step 1: Phosphoenolpyruvate + D-Erythrose 4-phosphate <=> 2-Dehydro-3-deoxy-D-arabino-heptonate 7-phosphate. Phosphoenolpyruvate + D-Erythrose 4-phosphate + H2O <=> 2-Dehydro-3-deoxy-D-arabino-heptonate 7-phosphate + Orthophosphate (R01826, EC 2.5.1.54). Catalysed by 3-deoxy-7-phosphoheptulonate synthase: aroF (NZD89_04915), aroF (NZD89_08260), aroF (NZD89_14690).
Step 2: 2-Dehydro-3-deoxy-D-arabino-heptonate 7-phosphate <=> 3-Dehydroquinate. 2-Dehydro-3-deoxy-D-arabino-heptonate 7-phosphate <=> 3-Dehydroquinate + Orthophosphate (R03083, EC 4.2.3.4). Catalysed by 3-dehydroquinate synthase: aroB (NZD89_14655).
Step 3: 3-Dehydroquinate <=> 3-Dehydroshikimate. 3-Dehydroquinate <=> 3-Dehydroshikimate + H2O (R03084, EC 4.2.1.10). Catalysed by 3-dehydroquinate dehydratase II: NZD89_13375.
Step 4: 3-Dehydroshikimate <=> Shikimate. Reaction R02413. No gene is listed for this step.
Step 5: Shikimate <=> Shikimate 3-phosphate. ATP + Shikimate <=> ADP + Shikimate 3-phosphate (R02412, EC 2.7.1.71). Catalysed by shikimate kinase: NZD89_13335.
Step 6: Shikimate 3-phosphate <=> 5-O-(1-Carboxyvinyl)-3-phosphoshikimate. Phosphoenolpyruvate + Shikimate 3-phosphate <=> Orthophosphate + 5-O-(1-Carboxyvinyl)-3-phosphoshikimate (R03460, EC 2.5.1.19). Catalysed by 3-phosphoshikimate 1-carboxyvinyltransferase: aroA (NZD89_25485).
Step 7: 5-O-(1-Carboxyvinyl)-3-phosphoshikimate <=> Chorismate. 5-O-(1-Carboxyvinyl)-3-phosphoshikimate <=> Chorismate + Orthophosphate (R01714, EC 4.2.3.5). Catalysed by chorismate synthase: aroC (NZD89_14650).

Thiamine biosynthesis, prokaryotes, AIR (+ DXP/tyrosine) => TMP/TPP (module M00127, partly present):
Step 1: Sulfur-carrier protein <=> Adenylyl-[sulfur-carrier protein]. Reaction R07459. No gene is listed for this step.
Step 2: Adenylyl-[sulfur-carrier protein] <=> Thiocarboxy-[sulfur-carrier protein]. [Enzyme]-S-sulfanylcysteine + Adenylyl-[sulfur-carrier protein] + Reduced acceptor <=> AMP + Thiocarboxy-[sulfur-carrier protein] + [Enzyme]-cysteine + Acceptor (R07461, EC 2.8.1.4). Catalysed by tRNA uracil 4-sulfurtransferase: thiI (NZD89_19245).
Step 3: New starting compound: L-Tyrosine <=> Iminoglycine. Reaction R10246. No gene is listed for this step.
Step 4: 1-Deoxy-D-xylulose 5-phosphate + Iminoglycine + Thiocarboxy-[sulfur-carrier protein] <=> 2-[(2R,5Z)-2-Carboxy-4-methylthiazol-5(2H)-ylidene]ethyl phosphate. 1-Deoxy-D-xylulose 5-phosphate + Iminoglycine + Thiocarboxy-[sulfur-carrier protein] <=> 2-[(2R,5Z)-2-Carboxy-4-methylthiazol-5(2H)-ylidene]ethyl phosphate + Sulfur-carrier protein + 2 H2O (R10247, EC 2.8.1.10). Catalysed by thiazole synthase: NZD89_26715.
Step 5: 2-[(2R,5Z)-2-Carboxy-4-methylthiazol-5(2H)-ylidene]ethyl phosphate <=> 2-(2-Carboxy-4-methylthiazol-5-yl)ethyl phosphate. Reaction R09977. No gene is listed for this step.
Step 6: New starting compound: Aminoimidazole ribotide <=> 4-Amino-2-methyl-5-(phosphooxymethyl)pyrimidine. Aminoimidazole ribotide + S-Adenosyl-L-methionine <=> 4-Amino-2-methyl-5-(phosphooxymethyl)pyrimidine + 5'-Deoxyadenosine + L-Methionine + Formate + CO (R03472, EC 4.1.99.17). Catalysed by phosphomethylpyrimidine synthase: thiC (NZD89_26720).
Step 7: 4-Amino-2-methyl-5-(phosphooxymethyl)pyrimidine <=> 4-Amino-5-hydroxymethyl-2-methylpyrimidine diphosphate. Reaction R04509 (thiD), as in step 3 of module M00899.
Step 8: 4-Amino-5-hydroxymethyl-2-methylpyrimidine diphosphate + 2-(2-Carboxy-4-methylthiazol-5-yl)ethyl phosphate <=> Thiamin monophosphate. 4-Amino-5-hydroxymethyl-2-methylpyrimidine diphosphate + 2-(2-Carboxy-4-methylthiazol-5-yl)ethyl phosphate <=> Thiamin monophosphate + Diphosphate + CO2 (R10712, EC 2.5.1.3). Catalysed by thiamine-phosphate pyrophosphorylase: thiE.
Step 9: Thiamin monophosphate <=> Thiamin diphosphate. ATP + Thiamin monophosphate <=> ADP + Thiamin diphosphate (R00617, EC 2.7.4.16). Catalysed by thiamine-monophosphate kinase: thiL (NZD89_26220).

Cobalamin biosynthesis, aerobic, uroporphyrinogen III => precorrin 2 => cobyrinate a,c-diamide (module M00925, partly present):
Step 1: Uroporphyrinogen III <=> Precorrin 2. Reaction R03194 (cobA), as in step 1 of module M00924.
Step 2: Precorrin 2 <=> Precorrin 3A. S-Adenosyl-L-methionine + Precorrin 2 <=> S-Adenosyl-L-homocysteine + Precorrin 3A + H+ (R03948, EC 2.1.1.130). Catalysed by precorrin-2/cobalt-factor-2 C20-methyltransferase: cobI.
Step 3: Precorrin 3A <=> Precorrin 3B. Reaction R05217. No gene is listed for this step.
Step 4: Precorrin 3B <=> Precorrin 4. Reaction R05180. No gene is listed for this step.
Step 5: Precorrin 4 <=> Precorrin 5. S-Adenosyl-L-methionine + Precorrin 4 <=> S-Adenosyl-L-homocysteine + Precorrin 5 (R05181, EC 2.1.1.133). Catalysed by precorrin-4/cobalt-precorrin-4 C11-methyltransferase: cobM.
Step 6: Precorrin 5 <=> Precorrin 6X. Reaction R05219. No gene is listed for this step.
Step 7: Precorrin 6X <=> Precorrin 6Y. Reaction R05150. No gene is listed for this step.
Step 8: Precorrin 6Y <=> Precorrin 8X. 2 S-Adenosyl-L-methionine + Precorrin 6Y <=> 2 S-Adenosyl-L-homocysteine + Precorrin 8X + CO2 (R05149, EC 2.1.1.132). Catalysed by precorrin-6B C5,15-methyltransferase / cobalt-precorrin-6B C5,C15-methyltransferase: cbiE.
Step 9: Precorrin 8X <=> Hydrogenobyrinate (R05177, EC 5.4.99.61). Catalysed by precorrin-8X/cobalt-precorrin-8 methylmutase: NZD89_26670.
Step 10: Hydrogenobyrinate <=> Hydrogenobyrinate a,c diamide. Hydrogenobyrinate + 2 L-Glutamine + 2 ATP + 2 H2O <=> Hydrogenobyrinate a,c diamide + 2 Orthophosphate + 2 L-Glutamate + 2 ADP (R05224, EC 6.3.5.9). Catalysed by cobyrinic acid a,c-diamide synthase: NZD89_23050, NZD89_26640.
Step 11: Hydrogenobyrinate a,c diamide <=> Cob(II)yrinate a,c diamide. Reaction R05227. No gene is listed for this step.

NAD biosynthesis, tryptophan => quinolinate => NAD (module M00912, partly present):
Step 1: L-Tryptophan <=> L-Formylkynurenine. L-Tryptophan + Oxygen <=> L-Formylkynurenine (R00678, EC 1.13.11.11). Catalysed by tryptophan 2,3-dioxygenase: kynA (NZD89_00560).
Step 2: L-Formylkynurenine <=> L-Kynurenine. L-Formylkynurenine + H2O <=> Formate + L-Kynurenine (R01959, EC 3.5.1.9). Catalysed by arylformamidase: kynB (NZD89_00570), NZD89_04220.
Step 3: L-Kynurenine <=> 3-Hydroxy-L-kynurenine. Reaction R01960. No gene is listed for this step.
Step 4: 3-Hydroxy-L-kynurenine <=> 3-Hydroxyanthranilate. 3-Hydroxy-L-kynurenine + H2O <=> 3-Hydroxyanthranilate + L-Alanine (R02668, EC 3.7.1.3). Catalysed by kynureninase: kynU (NZD89_00565).
Step 5: 3-Hydroxyanthranilate <=> 2-Amino-3-carboxymuconate semialdehyde. Reaction R02665. No gene is listed for this step.
Step 6: 2-Amino-3-carboxymuconate semialdehyde <=> Quinolinate. Quinolinate + H2O <=> 2-Amino-3-carboxymuconate semialdehyde (R04293). Non-enzymatic.
Step 7: Quinolinate <=> Nicotinate D-ribonucleotide. Reaction R03348 (nadC), as in step 3 of module M00115.
Step 8: Nicotinate D-ribonucleotide <=> Deamino-NAD+. Reaction R03005 (nadD), as in step 4 of module M00115.
Step 9: Deamino-NAD+ <=> NAD+. Reaction R00189 (NZD89_09735), as in step 5 of module M00115.

Methylcitrate cycle (module M00982, partly present):
Step 1: Oxaloacetate + Propanoyl-CoA <=> 2-Methylcitrate. 2-Methylcitrate + CoA <=> Propanoyl-CoA + Oxaloacetate + H2O (R00931, EC 2.3.3.5). Catalysed by 2-methylcitrate synthase: NZD89_07820.
Step 2: 2-Methylcitrate <=> 2-Methyl-trans-aconitate. Reaction R11263. No gene is listed for this step.
Step 3: 2-Methyl-trans-aconitate <=> (Z)-But-2-ene-1,2,3-tricarboxylate. Reaction R11264. No gene is listed for this step.
Step 4: (Z)-But-2-ene-1,2,3-tricarboxylate <=> (2S,3R)-3-Hydroxybutane-1,2,3-tricarboxylate. (2S,3R)-3-Hydroxybutane-1,2,3-tricarboxylate <=> (Z)-But-2-ene-1,2,3-tricarboxylate + H2O (R04425, EC 4.2.1.99). Catalysed by aconitate hydratase A / 2-methylisocitrate dehydratase: acnA.
Step 5: (2S,3R)-3-Hydroxybutane-1,2,3-tricarboxylate <=> Succinate. Reaction R00409. No gene is listed for this step.
Step 6: Succinate <=> Fumarate. Reaction R02164 (sdhA, sdhB, NZD89_13025), as in step 8 of module M00009.
Step 7: Fumarate <=> (S)-Malate. Reaction R01082 (NZD89_25045, NZD89_12245, NZD89_12250), as in step 9 of module M00009.
Step 8: (S)-Malate <=> Oxaloacetate. Reaction R00342 (mdh, NZD89_10055), as in step 10 of module M00009. Alternatively: Reaction R00361 (NZD89_06520), as in step 10 of module M00009.

Arginine biosynthesis, glutamate => acetylcitrulline => arginine (module M00845, partly present):
Step 1: L-Glutamate <=> N-Acetyl-L-glutamate. Acetyl-CoA + L-Glutamate <=> CoA + N-Acetyl-L-glutamate (R00259, EC 2.3.1.1). Catalysed by amino-acid N-acetyltransferase: NZD89_19345; glutamate N-acetyltransferase / amino-acid N-acetyltransferase: argJ (NZD89_16270).
Step 2: N-Acetyl-L-glutamate <=> N-Acetyl-L-glutamate 5-phosphate. Reaction R02649. No gene is listed for this step.
Step 3: N-Acetyl-L-glutamate 5-phosphate <=> N-Acetyl-L-glutamate 5-semialdehyde. N-Acetyl-L-glutamate 5-semialdehyde + Orthophosphate + NADP+ <=> N-Acetyl-L-glutamate 5-phosphate + NADPH + H+ (R03443, EC 1.2.1.38). Catalysed by N-acetyl-gamma-glutamyl-phosphate reductase: argC (NZD89_19360).
Step 4: N-Acetyl-L-glutamate 5-semialdehyde <=> N-Acetylornithine. N-Acetylornithine + 2-Oxoglutarate <=> N-Acetyl-L-glutamate 5-semialdehyde + L-Glutamate (R02283, EC 2.6.1.11). Catalysed by acetylornithine/N-succinyldiaminopimelate aminotransferase: NZD89_19350.
Step 5: N-Acetylornithine + Carbamoyl phosphate <=> N-Acetyl-L-citrulline. Reaction R07245. No gene is listed for this step.
Step 6: N-Acetyl-L-citrulline <=> L-Citrulline. Reaction R09107. No gene is listed for this step.
Step 7: L-Citrulline + L-Aspartate <=> N-(L-Arginino)succinate. Reaction R01954 (NZD89_16265, NZD89_19330), as in step 2 of module M00844.
Step 8: N-(L-Arginino)succinate <=> L-Arginine + Fumarate. Reaction R01086 (argH), as in step 3 of module M00844.

Pyrimidine deoxyribonucleotide biosynthesis, UDP => dTTP (module M00938, partly present):
Step 1: UDP <=> dUDP. Reaction R02018 (NZD89_11895, NZD89_23260, NZD89_23255), as in step 7 of module M00053.
Step 2: dUDP <=> dUTP. Reaction R02331 (ndk), as in step 8 of module M00053.
Step 3: dUTP <=> dUMP. dUTP + H2O <=> dUMP + Diphosphate (R02100, EC 3.6.1.23). Catalysed by dUTP diphosphatase: dut (NZD89_17465).
Step 4: dUMP <=> dTMP. Reaction R02101 or R06613. No gene is listed for this step.
Step 5: dTMP <=> dTDP. ATP + dTMP <=> ADP + dTDP (R02094, EC 2.7.4.9). Catalysed by dTMP kinase: tmk (NZD89_01320).
Step 6: dTDP <=> dTTP. ATP + dTDP <=> ADP + dTTP (R02093, EC 2.7.4.6). Catalysed by nucleoside-diphosphate kinase: ndk.

Leucine degradation, leucine => acetoacetate + acetyl-CoA (module M00036, partly present):
Step 1: L-Leucine <=> 4-Methyl-2-oxopentanoate. L-Leucine + 2-Oxoglutarate <=> 4-Methyl-2-oxopentanoate + L-Glutamate (R01090, EC 2.6.1.42). Catalysed by branched-chain amino acid aminotransferase: ilvE.
Step 2: 4-Methyl-2-oxopentanoate + Enzyme N6-(lipoyl)lysine => [Dihydrolipoyllysine-residue (2-methylpropanoyl)transferase] S-(3-methylbutanoyl)dihydrolipoyllysine. Reaction R07601 then R07602. No gene is listed for this step.
Step 3: [Dihydrolipoyllysine-residue (2-methylpropanoyl)transferase] S-(3-methylbutanoyl)dihydrolipoyllysine <=> 3-Methylbutanoyl-CoA + Enzyme N6-(dihydrolipoyl)lysine. Reaction R04097. No gene is listed for this step.
Step 4: Enzyme N6-(dihydrolipoyl)lysine <=> Enzyme N6-(lipoyl)lysine. Reaction R07618 (lpdA), as in step 6 of module M00009.
Step 5: From the product of step 3: 3-Methylbutanoyl-CoA <=> 3-Methylcrotonyl-CoA. 3-Methylbutanoyl-CoA + FAD <=> 3-Methylcrotonyl-CoA + FADH2 (R04095, EC 1.3.8.7). Catalysed by acyl-CoA dehydrogenase: NZD89_00350, NZD89_12220.
Step 6: 3-Methylcrotonyl-CoA <=> 3-Methylglutaconyl-CoA. Reaction R04138. No gene is listed for this step.
Step 7: 3-Methylglutaconyl-CoA <=> (S)-3-Hydroxy-3-methylglutaryl-CoA. Reaction R02085. No gene is listed for this step.
Step 8: (S)-3-Hydroxy-3-methylglutaryl-CoA <=> Acetoacetate. (S)-3-Hydroxy-3-methylglutaryl-CoA <=> Acetyl-CoA + Acetoacetate (R01360, EC 4.1.3.4). Catalysed by hydroxymethylglutaryl-CoA lyase: NZD89_11240, NZD89_12225.

Glucuronate degradation, glucuronate => pyruvate + glyceraldehyde-3P (module M00061, partly present):
Step 1: D-Glucuronate <=> D-Fructuronate (R01482, EC 5.3.1.12). Catalysed by glucuronate isomerase: uxaC.
Step 2: D-Fructuronate <=> D-Mannonate. Reaction R02454. No gene is listed for this step.
Step 3: D-Mannonate <=> 2-Dehydro-3-deoxy-D-gluconate. D-Mannonate <=> 2-Dehydro-3-deoxy-D-gluconate + H2O (R05606, EC 4.2.1.8). Catalysed by mannonate dehydratase: uxuA (NZD89_03425); mannonate dehydratase: NZD89_00550.
Step 4: 2-Dehydro-3-deoxy-D-gluconate <=> 2-Dehydro-3-deoxy-6-phospho-D-gluconate. Reaction R01541 (NZD89_23365), as in step 4 of module M00631.
Step 5: 2-Dehydro-3-deoxy-6-phospho-D-gluconate <=> Pyruvate + D-Glyceraldehyde 3-phosphate. Reaction R05605 (NZD89_22940, NZD89_23345), as in step 5 of module M00631.

Pantothenate biosynthesis, valine/L-aspartate => pantothenate (module M00119, partly present):
Step 1: L-Valine <=> 3-Methyl-2-oxobutanoic acid. Reaction R01214 (ilvE), as in step 5 of module M00019.
Step 2: 3-Methyl-2-oxobutanoic acid <=> 2-Dehydropantoate. 5,10-Methylenetetrahydrofolate + 3-Methyl-2-oxobutanoic acid + H2O <=> Tetrahydrofolate + 2-Dehydropantoate (R01226, EC 2.1.2.11). Catalysed by 3-methyl-2-oxobutanoate hydroxymethyltransferase: panB (NZD89_25120).
Step 3: 2-Dehydropantoate <=> (R)-Pantoate. Reaction R02472. No gene is listed for this step.
Step 4: New starting compound: L-Aspartate <=> beta-Alanine. L-Aspartate <=> beta-Alanine + CO2 (R00489, EC 4.1.1.11, 4.1.1.15). Catalysed by aspartate 1-decarboxylase: NZD89_10070, NZD89_25070; glutamate decarboxylase: NZD89_13195, NZD89_16675.
Step 5: (R)-Pantoate + beta-Alanine <=> Pantothenate. ATP + (R)-Pantoate + beta-Alanine <=> AMP + Diphosphate + Pantothenate (R02473, EC 6.3.2.1). Catalysed by pantoate--beta-alanine ligase: panC (NZD89_25115).

C1-unit interconversion, prokaryotes (module M00140, partly present):
Step 1: Tetrahydrofolate <=> 5,10-Methylenetetrahydrofolate. 5,10-Methylenetetrahydrofolate + Glycine + H2O <=> Tetrahydrofolate + L-Serine (R00945, EC 2.1.2.1). Catalysed by glycine hydroxymethyltransferase: NZD89_27210.
Step 2: 5,10-Methylenetetrahydrofolate <=> 5,10-Methenyltetrahydrofolate. 5,10-Methylenetetrahydrofolate + NADP+ <=> 5,10-Methenyltetrahydrofolate + NADPH (R01220, EC 1.5.1.5). Catalysed by methylenetetrahydrofolate dehydrogenase (NADP+) / methenyltetrahydrofolate cyclohydrolase: NZD89_13470, NZD89_27485.
Step 3: 5,10-Methenyltetrahydrofolate <=> 10-Formyltetrahydrofolate. 5,10-Methenyltetrahydrofolate + H2O <=> 10-Formyltetrahydrofolate + H+ (R01655, EC 3.5.4.9). Catalysed by methylenetetrahydrofolate dehydrogenase (NADP+) / methenyltetrahydrofolate cyclohydrolase: NZD89_13470, NZD89_27485.
Step 4: 10-Formyltetrahydrofolate <=> Tetrahydrofolate. Reaction R00943. No gene is listed for this step.

Histidine degradation, histidine => N-formiminoglutamate => glutamate (module M00045, partly present):
Step 1: L-Histidine <=> Urocanate. L-Histidine <=> Urocanate + Ammonia (R01168, EC 4.3.1.3). Catalysed by histidine ammonia-lyase: hutH (NZD89_14895).
Step 2: Urocanate <=> 4-Imidazolone-5-propanoate. 4-Imidazolone-5-propanoate <=> Urocanate + H2O (R02914, EC 4.2.1.49). Catalysed by urocanate hydratase: hutU (NZD89_14975).
Step 3: 4-Imidazolone-5-propanoate <=> N-Formimino-L-glutamate. 4-Imidazolone-5-propanoate + H2O <=> N-Formimino-L-glutamate (R02288, EC 3.5.2.7). Catalysed by imidazolonepropionase: hutI (NZD89_14980).
Step 4: N-Formimino-L-glutamate <=> N-Formyl-L-glutamate. Reaction R02286. No gene is listed for this step.
Step 5: N-Formyl-L-glutamate <=> L-Glutamate. Reaction R00525. No gene is listed for this step.

Isoleucine biosynthesis, pyruvate => 2-oxobutanoate (module M00535, partly present):
Step 1: Pyruvate <=> (R)-2-Methylmalate. Reaction R07399. No gene is listed for this step.
Step 2: (R)-2-Methylmalate <=> 2-Methylmaleate. (R)-2-Methylmalate <=> 2-Methylmaleate + H2O (R03896, EC 4.2.1.35). Catalysed by 3-isopropylmalate/(R)-2-methylmalate dehydratase large subunit: leuC; 3-isopropylmalate/(R)-2-methylmalate dehydratase small subunit: leuD.
Step 3: 2-Methylmaleate <=> D-erythro-3-Methylmalate. 2-Methylmaleate + H2O <=> D-erythro-3-Methylmalate (R03898, EC 4.2.1.35). Catalysed by 3-isopropylmalate/(R)-2-methylmalate dehydratase large subunit: leuC; 3-isopropylmalate/(R)-2-methylmalate dehydratase small subunit: leuD.
Step 4: D-erythro-3-Methylmalate <=> 2-Oxobutanoate. 2-Oxobutanoate + CO2 + NADH + H+ <=> D-erythro-3-Methylmalate + NAD+ (R00994, EC 1.1.1.85). Catalysed by 3-isopropylmalate dehydrogenase: leuB.

Molybdenum cofactor biosynthesis, GTP => molybdenum cofactor (module M00880, partly present):
Step 1: GTP <=> (8S)-3',8-Cyclo-7,8-dihydroguanosine 5'-triphosphate. GTP + S-Adenosyl-L-methionine + Reduced acceptor <=> (8S)-3',8-Cyclo-7,8-dihydroguanosine 5'-triphosphate + 5'-Deoxyadenosine + L-Methionine + Acceptor (R09394, EC 4.1.99.22). Catalysed by GTP 3',8-cyclase: moaA (NZD89_20585), moaA (NZD89_27420).
Step 2: (8S)-3',8-Cyclo-7,8-dihydroguanosine 5'-triphosphate <=> Precursor Z. (8S)-3',8-Cyclo-7,8-dihydroguanosine 5'-triphosphate + H2O <=> Precursor Z + Diphosphate (R11372, EC 4.6.1.17). Catalysed by cyclic pyranopterin monophosphate synthase: moaC (NZD89_13640), moaC (NZD89_20605).
Step 3: Precursor Z <=> Molybdopterin. Precursor Z + 2 Thiocarboxy-[sulfur-carrier protein] <=> Molybdopterin + 2 Sulfur-carrier protein (R09395, EC 2.8.1.12). Catalysed by MoaE-MoaD fusion protein: NZD89_20595.
Step 4: Molybdopterin <=> Adenylated molybdopterin. Reaction R09726. No gene is listed for this step.
Step 5: Adenylated molybdopterin <=> Molybdoenzyme molybdenum cofactor. Reaction R09735. No gene is listed for this step.

Betaine degradation, bacteria, betaine => pyruvate (module M00975, partly present):
Step 1: Betaine <=> N,N-Dimethylglycine. Reaction R13016. No gene is listed for this step.
Step 2: N,N-Dimethylglycine <=> Sarcosine. Reaction R01564 or R01565 or R13028. No gene is listed for this step.
Step 3: Sarcosine <=> Glycine. Sarcosine + H2O + Oxygen <=> Glycine + Formaldehyde + Hydrogen peroxide (R00610, EC 1.5.3.1). Catalysed by sarcosine oxidase: solA (NZD89_00900).
Step 4: Glycine <=> L-Serine. Reaction R00945 (NZD89_27210), as in step 1 of module M00140.
Step 5: L-Serine <=> Pyruvate. L-Serine <=> Pyruvate + Ammonia (R00220, EC 4.3.1.19). Catalysed by threonine dehydratase: ilvA (NZD89_12980), eutB (NZD89_16195).

Guanine ribonucleotide degradation, GMP => Urate (module M00959, partly present):
Step 1: GMP <=> Guanosine. GMP + H2O <=> Guanosine + Orthophosphate (R01227, EC 3.1.3.5). Catalysed by 5'/3'-nucleotidase: surE (NZD89_14800).
Step 2: Guanosine <=> Guanine. Guanosine + Orthophosphate <=> Guanine + alpha-D-Ribose 1-phosphate (R02147, EC 2.4.2.1). Catalysed by purine-nucleoside phosphorylase: deoD (NZD89_27465).
Step 3: Guanine <=> Xanthine. Guanine + H2O <=> Xanthine + Ammonia (R01676, EC 3.5.4.3). Catalysed by guanine deaminase: NZD89_05620.
Step 4: Xanthine <=> Urate. Reaction R02103 or R02107. No gene is listed for this step.

Sulfoquinovosyldiacylglycerol (SQDG) biosynthesis, glucose-1P => SQDG (module M01048, partly present):
Step 1: D-Glucose 1-phosphate <=> UDP-glucose. Reaction R00289 (galU), as in step 3 of module M00549.
Step 2: UDP-glucose <=> UDP-6-sulfoquinovose. UDP-glucose + Sulfite <=> UDP-6-sulfoquinovose + H2O (R05775, EC 3.13.1.1). Catalysed by UDP-sulfoquinovose synthase: NZD89_19865.
Step 3: UDP-6-sulfoquinovose + 1,2-Diacyl-sn-glycerol <=> Sulfoquinovosyldiacylglycerol. UDP-6-sulfoquinovose + 1,2-Diacyl-sn-glycerol <=> Sulfoquinovosyldiacylglycerol + UDP (R06867). Catalysed by sulfoquinovosyltransferase: NZD89_18885.

Serine biosynthesis, glycerate-3P => serine (module M00020, partly present):
Step 1: 3-Phospho-D-glycerate <=> 3-Phosphonooxypyruvate. 3-Phospho-D-glycerate + NAD+ <=> 3-Phosphonooxypyruvate + NADH + H+ (R01513, EC 1.1.1.95). Catalysed by D-3-phosphoglycerate dehydrogenase / 2-oxoglutarate reductase: serA (NZD89_19315).
Step 2: 3-Phosphonooxypyruvate <=> O-Phospho-L-serine. O-Phospho-L-serine + 2-Oxoglutarate <=> 3-Phosphonooxypyruvate + L-Glutamate (R04173, EC 2.6.1.52). Catalysed by phosphoserine aminotransferase: serC (NZD89_19310).
Step 3: O-Phospho-L-serine <=> L-Serine. Reaction R00582. No gene is listed for this step.

Phosphatidylethanolamine (PE) biosynthesis, PA => PS => PE (module M00093, partly present):
Step 1: Phosphatidate <=> CDP-diacylglycerol. CTP + Phosphatidate <=> Diphosphate + CDP-diacylglycerol (R01799, EC 2.7.7.41). Catalysed by phosphatidate cytidylyltransferase: NZD89_17555.
Step 2: CDP-diacylglycerol <=> Phosphatidylserine. CDP-diacylglycerol + L-Serine <=> CMP + Phosphatidylserine (R01800, EC 2.7.8.8). Catalysed by CDP-diacylglycerol---serine O-phosphatidyltransferase: pssA (NZD89_01665).
Step 3: Phosphatidylserine <=> Phosphatidylethanolamine. Reaction R02055. No gene is listed for this step.

Glycogen degradation, glycogen => glucose-6P (module M00855, partly present):
Step 1: Starch <=> D-Glucose 1-phosphate. Starch + Orthophosphate <=> Amylose + D-Glucose 1-phosphate (R02111, EC 2.4.1.1). Catalysed by glycogen phosphorylase: glgP (NZD89_06705).
Step 2: D-Glucose 1-phosphate <=> D-Glucose 6-phosphate (R08639, EC 5.4.2.2). Catalysed by phosphoglucomutase: NZD89_04070, NZD89_20135.

Further reactions:
Propanoyl-CoA <=> (S)-Methylmalonyl-CoA. ATP + Propanoyl-CoA + HCO3- <=> ADP + Orthophosphate + (S)-Methylmalonyl-CoA (R01859, EC 6.4.1.3). Catalysed by propionyl-CoA carboxylase beta subunit: NZD89_13670.
(S)-Methylmalonyl-CoA <=> (R)-Methylmalonyl-CoA. (R)-Methylmalonyl-CoA <=> (S)-Methylmalonyl-CoA (R02765, EC 5.1.99.1). Catalysed by methylmalonyl-CoA/ethylmalonyl-CoA epimerase: NZD89_02675.
(R)-Methylmalonyl-CoA <=> Succinyl-CoA (R00833, EC 5.4.99.2). Catalysed by methylmalonyl-CoA mutase, N-terminal domain: NZD89_13660.
3-Oxo-OPC8-CoA <=> OPC6-CoA. OPC6-CoA + Acetyl-CoA <=> CoA + 3-Oxo-OPC8-CoA (R07891, EC 2.3.1.16). Catalysed by acetyl-CoA acyltransferase: NZD89_21230.
3-Oxo-OPC6-CoA <=> OPC4-CoA. OPC4-CoA + Acetyl-CoA <=> CoA + 3-Oxo-OPC6-CoA (R07895, EC 2.3.1.16). Catalysed by acetyl-CoA acyltransferase: NZD89_21230.
3-Oxo-OPC4-CoA <=> (+)-7-Isojasmonic acid CoA. (+)-7-Isojasmonic acid CoA + Acetyl-CoA <=> CoA + 3-Oxo-OPC4-CoA (R07899, EC 2.3.1.16). Catalysed by acetyl-CoA acyltransferase: NZD89_21230.
(2S)-Ethylmalonyl-CoA <=> (2R)-Ethylmalonyl-CoA (R09979, EC 5.1.99.1). Catalysed by methylmalonyl-CoA/ethylmalonyl-CoA epimerase: NZD89_02675.
2-Oxoglutarate <=> L-Glutamate. L-Glutamate + NADP+ + H2O <=> 2-Oxoglutarate + Ammonia + NADPH + H+ (R00248, EC 1.4.1.13). Catalysed by glutamate synthase (NADPH) large chain: NZD89_19340.
Geranylgeranyl diphosphate <=> Prephytoene diphosphate. 2 Geranylgeranyl diphosphate <=> Diphosphate + Prephytoene diphosphate (R02065, EC 2.5.1.32). Catalysed by 15-cis-phytoene synthase: NZD89_04680.
Prephytoene diphosphate <=> 15-cis-Phytoene. Prephytoene diphosphate <=> Diphosphate + 15-cis-Phytoene (R04218, EC 2.5.1.32). Catalysed by 15-cis-phytoene synthase: NZD89_04680.
trans-Anhydromevalonate 5-phosphate <=> Isopentenyl phosphate. trans-Anhydromevalonate 5-phosphate <=> Isopentenyl phosphate + CO2 (R12895, EC 4.1.1.126). Catalysed by flavin prenyltransferase: NZD89_12660, NZD89_16940, NZD89_19800.
5-Aminopentanoate <=> 5-Oxopentanoate. 5-Aminopentanoate + 2-Oxoglutarate <=> 5-Oxopentanoate + L-Glutamate (R02274, EC 2.6.1.48). Catalysed by 4-aminobutyrate aminotransferase / (S)-3-amino-2-methylpropionate transaminase / 5-aminovalerate transaminase: gabT.
5-Oxopentanoate <=> Glutarate. 5-Oxopentanoate + NAD+ + H2O <=> Glutarate + NADH + H+ (R02401, EC 1.2.1.20). Catalysed by succinate-semialdehyde dehydrogenase / glutarate-semialdehyde dehydrogenase: NZD89_06545, NZD89_23310.
Hydroxypyruvate <=> D-Glycerate. D-Glycerate + NAD+ <=> Hydroxypyruvate + NADH + H+ (R01388, EC 1.1.1.81). Catalysed by glyoxylate/hydroxypyruvate/2-ketogluconate reductase: NZD89_09565.
D-Glycerate <=> 2-Phospho-D-glycerate. D-Glycerate + ATP <=> 2-Phospho-D-glycerate + ADP (R08572, EC 2.7.1.165). Catalysed by glycerate 2-kinase: NZD89_07280.
2-Phosphoglycolate <=> Glycolate. 2-Phosphoglycolate + H2O <=> Glycolate + Orthophosphate (R01334, EC 3.1.3.18). Catalysed by phosphoglycolate phosphatase: NZD89_21775.
Glycolate + Oxygen <=> Glyoxylate + Hydrogen peroxide (R00475, EC 1.1.3.15). Catalysed by glycolate dehydrogenase FAD-linked subunit: NZD89_06415; glycolate dehydrogenase iron-sulfur subunit: NZD89_06420.
Hydroxypyruvate <=> D-Glycerate. D-Glycerate + NADP+ <=> Hydroxypyruvate + NADPH + H+ (R01392, EC 1.1.1.79, 1.1.1.81). Catalysed by glyoxylate/hydroxypyruvate/2-ketogluconate reductase: NZD89_09565.
Uridine <=> alpha-D-Ribose 1-phosphate. Uridine + Orthophosphate <=> Uracil + alpha-D-Ribose 1-phosphate (R01876, EC 2.4.2.2). Catalysed by pyrimidine-nucleoside phosphorylase: NZD89_25035.
4-Hydroxy-3-polyprenylbenzoate <=> 2-Polyprenylphenol. 2-Polyprenylphenol + CO2 <=> 4-Hydroxy-3-polyprenylbenzoate (R04985, EC 4.1.1.98). Catalysed by flavin prenyltransferase: NZD89_12660, NZD89_16940, NZD89_19800.
2-Methoxy-6-all-trans-polyprenyl-1,4-benzoquinol <=> 5-Methoxy-2-methyl-3-(all-trans-polyprenyl)benzene-1,4-diol. S-Adenosyl-L-methionine + 2-Methoxy-6-all-trans-polyprenyl-1,4-benzoquinol <=> S-Adenosyl-L-homocysteine + 5-Methoxy-2-methyl-3-(all-trans-polyprenyl)benzene-1,4-diol (R09737, EC 2.1.1.201). Catalysed by demethylmenaquinone methyltransferase / 2-methoxy-6-polyprenyl-1,4-benzoquinol methylase: NZD89_14505.
UDP-glucose <=> UDP-glucuronate. UDP-glucose + H2O + 2 NAD+ <=> UDP-glucuronate + 2 NADH + 2 H+ (R00286, EC 1.1.1.22). Catalysed by UDPglucose 6-dehydrogenase: NZD89_16030.
Xylitol <=> D-Xylulose. Xylitol + NAD+ <=> D-Xylulose + NADH + H+ (R01896, EC 1.1.1.14). Catalysed by L-iditol 2-dehydrogenase: NZD89_04470, NZD89_05860.
D-Xylulose <=> D-Xylulose 5-phosphate. ATP + D-Xylulose <=> ADP + D-Xylulose 5-phosphate (R01639, EC 2.7.1.17). Catalysed by xylulokinase: xylB (NZD89_06260), xylB (NZD89_16725).
Phenylacetyl-CoA <=> 2-(1,2-Epoxy-1,2-dihydrophenyl)acetyl-CoA. Phenylacetyl-CoA + Oxygen + NADPH + H+ <=> 2-(1,2-Epoxy-1,2-dihydrophenyl)acetyl-CoA + H2O + NADP+ (R09838, EC 1.14.13.149). Catalysed by ring-1,2-phenylacetyl-CoA epoxidase subunit PaaA: paaA (NZD89_14925); ring-1,2-phenylacetyl-CoA epoxidase subunit PaaD: paaJ (NZD89_14940).
2-(1,2-Epoxy-1,2-dihydrophenyl)acetyl-CoA <=> 2-Oxepin-2(3H)-ylideneacetyl-CoA (R09837, EC 5.3.3.18). Catalysed by 2-(1,2-epoxy-1,2-dihydrophenyl)acetyl-CoA isomerase: NZD89_14950, NZD89_17050.
3-Oxo-5,6-dehydrosuberyl-CoA <=> 5-Carboxy-2-pentenoyl-CoA. 3-Oxo-5,6-dehydrosuberyl-CoA + CoA <=> 5-Carboxy-2-pentenoyl-CoA + Acetyl-CoA (R09839, EC 2.3.1.223). Catalysed by 2-(1,2-epoxy-1,2-dihydrophenyl)acetyl-CoA isomerase: NZD89_14950, NZD89_17050.
(3S)-3-Hydroxyadipyl-CoA <=> 3-Oxoadipyl-CoA. (3S)-3-Hydroxyadipyl-CoA + NAD+ <=> 3-Oxoadipyl-CoA + NADH + H+ (R06941, EC 1.1.1.157). Catalysed by 3-hydroxybutyryl-CoA dehydrogenase: NZD89_10050, NZD89_10160, NZD89_27345.
3-Oxoadipyl-CoA <=> Succinyl-CoA. Succinyl-CoA + Acetyl-CoA <=> CoA + 3-Oxoadipyl-CoA (R00829, EC 2.3.1.16). Catalysed by acetyl-CoA acyltransferase: NZD89_21230.
